Threonine and Lysine Metabolism in an organism or community that the file does not name
Subsystem of 142 (SBRG/bigg_models), a genome-scale metabolic model of an organism or community that the file does not name. It holds 19 reactions and 19 genes.

- L-Aspartate + ATP ⇌ ADP + 4-Phospho-L-aspartate in the cytosol. Aspartate kinase (EC 2.7.2.4), encoded by EcolC_3653 or EcolC_4075 or EcolC_4006.
- NADP+ + Phosphate + L-Aspartate 4-semialdehyde ⇌ H+ + 4-Phospho-L-aspartate + NADPH in the cytosol. Aspartate-semialdehyde dehydrogenase (EC 1.2.1.11), encoded by EcolC_0279.
- NADP+ + L-Allo-threonine ⇌ H+ + L-2-Amino-3-oxobutanoate + NADPH in the cytosol. L-allo-threonine dehydrogenase (EC 1.1.1.381), encoded by EcolC_2119.
- L-2-Amino-3-oxobutanoate + H+ → Aminoacetone + CO2 in the cytosol. L-2-amino-3-oxobutanoate decarboxylation (spontaneous) (EC 1.1.1.381), spontaneous (no gene).
- H+ + NADH + Aminoacetone ⇌ NAD+ + 1-Aminopropan-2-ol in the cytosol. Aminopropanol dehydrogenase reversible (EC 1.1.1.75, 2.3.1.37), encoded by EcolC_4070.
- NADP+ + L-Homoserine ⇌ H+ + NADPH + L-Aspartate 4-semialdehyde in the cytosol. Homoserine dehydrogenase (NADPH) (EC 1.1.1.3), encoded by EcolC_4075 or EcolC_3653.
- Pyruvate + L-Aspartate 4-semialdehyde → H+ + 2 H2O + 2,3-Dihydrodipicolinate in the cytosol. Dihydrodipicolinate synthase, encoded by EcolC_1198.
- H+ + NADPH + 2,3-Dihydrodipicolinate → 2,3,4,5-Tetrahydrodipicolinate + NADP+ in the cytosol. Dihydrodipicolinate reductase (NADPH) (EC 1.3.1.26), encoded by EcolC_3624.
- 2,3,4,5-Tetrahydrodipicolinate + H2O + Succinyl-CoA → N-Succinyl-2-L-amino-6-oxoheptanedioate + CoA in the cytosol. Tetrahydrodipicolinate succinylase (EC 2.3.1.117), encoded by EcolC_3494.
- N-Succinyl-LL-2,6-diaminoheptanedioate + 2-Oxoglutarate ⇌ L-Glutamate + N-Succinyl-2-L-amino-6-oxoheptanedioate in the cytosol. Succinyldiaminopimelate transaminase (EC 2.6.1.17), encoded by EcolC_0353.
- ATP + L-Homoserine → H+ + ADP + O-Phospho-L-homoserine in the cytosol. Homoserine kinase (EC 2.7.1.39), encoded by EcolC_3652.
- H2O + O-Phospho-L-homoserine → Phosphate + L-Threonine in the cytosol. Threonine synthase (EC 4.2.3.1), encoded by EcolC_3651.
- L-Threonine → Glycine + Acetaldehyde in the cytosol. THRAi, encoded by EcolC_1126 or EcolC_2726.
- H2O + L-Threonine O-3-phosphate → L-Threonine + Phosphate in the periplasm. Phospho-L-threonine phosphatase (periplasmic) (EC 3.1.3), encoded by EcolC_3972.
- H2O + N-Succinyl-LL-2,6-diaminoheptanedioate → Succinate + LL-2,6-Diaminoheptanedioate in the cytosol. Succinyl-diaminopimelate desuccinylase (EC 3.5.1.18), encoded by EcolC_1205.
- LL-2,6-Diaminoheptanedioate ⇌ meso-2,6-Diaminoheptanedioate in the cytosol. Diaminopimelate epimerase (EC 5.1.1.7), encoded by EcolC_4198.
- H+ + meso-2,6-Diaminoheptanedioate → CO2 + L-Lysine in the cytosol. Diaminopimelate decarboxylase (EC 4.1.1.20), encoded by EcolC_0877.
- H+ + L-Lysine → 1,5-Diaminopentane + CO2 in the cytosol. Lysine decarboxylase (EC 4.1.1.18), encoded by EcolC_3474.
- L-Allo-threonine → Glycine + Acetaldehyde in the cytosol. THRA2i, encoded by EcolC_1126 or EcolC_2726.

Genes: EcolC_4070, EcolC_0279, EcolC_3653, EcolC_4075, EcolC_4006, EcolC_2119, EcolC_0877, EcolC_4198, EcolC_3624, EcolC_1198, EcolC_3652, EcolC_3474, EcolC_3972, EcolC_1205, EcolC_0353, EcolC_3494, EcolC_1126, EcolC_2726, EcolC_3651